long-chain fatty acid activation in Erythranthe guttata
Subsystem of Erythranthe_guttata_SEED_model (dengxiao01/model_contorl), a genome-scale metabolic model of Erythranthe guttata. It holds 9 reactions and 8 genes.
The model file names no subsystems; reactions are grouped by the subsystem or pathway that their identifiers have in BiGG, VMH, KEGG or MetaCyc, so a group may be only a fragment of its pathway.

1. acyl coenzyme A ligase d0 (rxn05736_d0), EC 6.2.1.3
   ATP + CoA + Myristic acid => PPi + AMP + H+ + Myristoyl-CoA  (stroma_0)
   Genes: Migut.A00645.1 or Migut.D00057.1 or Migut.B01857.1 or Migut.B00284.1 or Migut.H01281.1 or Migut.C01124.1 or Migut.O00423.1 or Migut.N02009.1

2. acyl coenzyme A ligase r0 (rxn05736_r0), EC 6.2.1.3
   ATP + CoA + Myristic acid => PPi + AMP + H+ + Myristoyl-CoA  (endoplasmic_Reticulum_0)
   Genes: Migut.A00645.1 or Migut.D00057.1 or Migut.B01857.1 or Migut.B00284.1 or Migut.H01281.1 or Migut.C01124.1 or Migut.O00423.1 or Migut.N02009.1

3. acyl coenzyme A ligase x0 (rxn05736_x0), EC 6.2.1.3
   ATP + CoA + Myristic acid => PPi + AMP + H+ + Myristoyl-CoA  (peroxisome_0)
   Genes: Migut.A00645.1 or Migut.D00057.1 or Migut.B01857.1 or Migut.B00284.1 or Migut.H01281.1 or Migut.C01124.1 or Migut.O00423.1 or Migut.N02009.1

4. acyl coenzyme A ligase d0 (rxn09449_d0), EC 6.2.1.3
   ATP + CoA + ocdca => PPi + AMP + H+ + strcoa  (stroma_0)
   Genes: Migut.A00645.1 or Migut.D00057.1 or Migut.B01857.1 or Migut.B00284.1 or Migut.H01281.1 or Migut.C01124.1 or Migut.O00423.1 or Migut.N02009.1

5. acyl coenzyme A ligase r0 (rxn09449_r0), EC 6.2.1.3
   ATP + CoA + ocdca => PPi + AMP + H+ + strcoa  (endoplasmic_Reticulum_0)
   Genes: Migut.A00645.1 or Migut.D00057.1 or Migut.B01857.1 or Migut.B00284.1 or Migut.H01281.1 or Migut.C01124.1 or Migut.O00423.1 or Migut.N02009.1

6. acyl coenzyme A ligase x0 (rxn09449_x0), EC 6.2.1.3
   ATP + CoA + ocdca => PPi + AMP + H+ + strcoa  (peroxisome_0)
   Genes: Migut.A00645.1 or Migut.D00057.1 or Migut.B01857.1 or Migut.B00284.1 or Migut.H01281.1 or Migut.C01124.1 or Migut.O00423.1 or Migut.N02009.1

7. acyl coenzyme A ligase d0 (rxn37324_d0), EC 6.2.1.3
   ATP + CoA + Docosanoate => PPi + AMP + H+ + Behenoyl-CoA  (stroma_0)
   Genes: Migut.A00645.1 or Migut.D00057.1 or Migut.B01857.1 or Migut.B00284.1 or Migut.H01281.1 or Migut.C01124.1 or Migut.O00423.1 or Migut.N02009.1

8. acyl coenzyme A ligase r0 (rxn37324_r0), EC 6.2.1.3
   ATP + CoA + Docosanoate => PPi + AMP + H+ + Behenoyl-CoA  (endoplasmic_Reticulum_0)
   Genes: Migut.A00645.1 or Migut.D00057.1 or Migut.B01857.1 or Migut.B00284.1 or Migut.H01281.1 or Migut.C01124.1 or Migut.O00423.1 or Migut.N02009.1

9. acyl coenzyme A ligase x0 (rxn37324_x0), EC 6.2.1.3
   ATP + CoA + Docosanoate => PPi + AMP + H+ + Behenoyl-CoA  (peroxisome_0)
   Genes: Migut.A00645.1 or Migut.D00057.1 or Migut.B01857.1 or Migut.B00284.1 or Migut.H01281.1 or Migut.C01124.1 or Migut.O00423.1 or Migut.N02009.1

Genes: Migut.A00645.1, Migut.D00057.1, Migut.B01857.1, Migut.B00284.1, Migut.H01281.1, Migut.C01124.1, Migut.O00423.1, Migut.N02009.1